Nitrogen metabolism in Bacillus subtilis BEST7613
Subsystem of Path2Models BMID000000142671, a genome-scale metabolic model of Bacillus subtilis BEST7613. It holds 25 reactions and 39 genes.
The model assigns no subsystems; reactions are grouped by the KEGG pathway of their KEGG reaction, so a group may be only a fragment of its pathway. Arrows are two-way because the pipeline did not curate directions.

- H(+) + L-glutamine zwitterion + ADP + phosphate <-> NH4(+) + ATP + L-glutamate in the intracellular. L-Glutamate:ammonia ligase (ADP-forming) (EC 6.3.1.2), encoded by BEST7613_1839 or BEST7613_3462 or BEST7613_5833 or BEST7613_0242 or BEST7613_2792 or BEST7613_3198. KEGG R00253.
- H(+) + 2-oxoglutarate + L-glutamine zwitterion + NADPH <-> NADP(+) + 2 L-glutamate in the intracellular. L-Glutamate:NADP+ oxidoreductase (transaminating) (EC 1.4.1.13), encoded by BEST7613_1552 or BEST7613_3567 or BEST7613_3568 or BEST7613_0622 or BEST7613_0947 or BEST7613_3787 or BEST7613_3849 or BEST7613_4717 or BEST7613_5459 or BEST7613_6930 or BEST7613_1064 or BEST7613_6189 or BEST7613_7148. KEGG R00114.
- H(+) + NADH(2-) + 2-oxoglutarate + L-glutamine zwitterion <-> NAD(+) + 2 L-glutamate in the intracellular. L-glutamate:NAD+ oxidoreductase (transaminating) (EC 1.4.1.14), encoded by BEST7613_1552 or BEST7613_3567 or BEST7613_3568 or BEST7613_0622 or BEST7613_0947 or BEST7613_3787 or BEST7613_3849 or BEST7613_4717 or BEST7613_5459 or BEST7613_6930 or BEST7613_1064 or BEST7613_6189 or BEST7613_7148. KEGG R00093.
- H2O + NAD(+) + L-glutamate <-> H(+) + NADH(2-) + NH4(+) + 2-oxoglutarate in the intracellular. L-glutamate:NAD+ oxidoreductase (deaminating) (EC 1.4.1.2, 1.4.1.3, 1.4.1.4), encoded by BEST7613_3849 or BEST7613_6930 or BEST7613_4717 or BEST7613_0622 or BEST7613_0947 or BEST7613_1552 or BEST7613_3567 or BEST7613_3568 or BEST7613_3787 or BEST7613_5459. KEGG R00243.
- H2O + NADP(+) + L-glutamate <-> H(+) + NH4(+) + 2-oxoglutarate + NADPH in the intracellular. L-Glutamate:NADP+ oxidoreductase (deaminating) (EC 1.4.1.13, 1.4.1.2, 1.4.1.3, 1.4.1.4), encoded by BEST7613_4717 or BEST7613_0622 or BEST7613_0947 or BEST7613_1552 or BEST7613_3567 or BEST7613_3568 or BEST7613_3787 or BEST7613_3849 or BEST7613_5459 or BEST7613_6930. KEGG R00248.
- 5 H(+) + 3 NADH(2-) + nitrite <-> NH4(+) + 2 H2O + 3 NAD(+) in the intracellular. NIRBD-RXN.c (EC 1.6.6.-, 1.7.1.4), encoded by BEST7613_0328 or BEST7613_0329 or BEST7613_0331. KEGG R00787.
- H(+) + NADH(2-) + nitrate <-> nitrite + H2O + NAD(+) in the intracellular. nitrite:NAD+ oxidoreductase (EC 1.17.3.2, 1.7.1.1, 1.7.1.2), encoded by BEST7613_0330 or BEST7613_2289 or BEST7613_6877 or BEST7613_6878 or BEST7613_6879 or BEST7613_6880. KEGG R00794.
- H2O + dinitrogen oxide + NAD(+) <-> H(+) + NADH(2-) + 2 nitric oxide in the intracellular. nitrous-oxide:NAD+ oxidoreductase (EC 1.7.1.14, 1.7.2.5, 1.7.99.7), encoded by BEST7613_4400. KEGG R02492.
- H2O + 2 ferricytochrome c + dinitrogen oxide <-> 2 H(+) + 2 nitric oxide + 2 ferrocytochrome c in the intracellular. nitrous-oxide:ferricytochrome-c oxidoreductase (EC 1.7.2.5), encoded by BEST7613_4400. KEGG R00294.
- 6 H(+) + nitrite + 6 ferrocytochrome c <-> NH4(+) + 2 H2O + 6 ferricytochrome c in the intracellular. ammonia:ferricytochrome-c oxidoreductase (EC 1.7.2.2), encoded by BEST7613_0328 or BEST7613_0329 or BEST7613_0331. KEGG R05712.
- 5 H(+) + nitrite + 3 NADPH <-> NH4(+) + 2 H2O + 3 NADP(+) in the intracellular. Nitrite reductase (NAD(P)H) (EC 1.7.1.4), encoded by BEST7613_0328 or BEST7613_0329 or BEST7613_0331. KEGG R00789.
- H(+) + nitrate + NADPH <-> nitrite + H2O + NADP(+) in the intracellular. nitrite:NADP+ oxidoreductase (EC 1.7.1.1, 1.7.1.2, 1.7.1.3), encoded by BEST7613_0330 or BEST7613_2289 or BEST7613_6877 or BEST7613_6878 or BEST7613_6879 or BEST7613_6880. KEGG R00796.
- H2O + NADP(+) + dinitrogen oxide <-> H(+) + 2 nitric oxide + NADPH in the intracellular. nitrous-oxide:NADP+ oxidoreductase (EC 1.7.1.14, 1.7.2.5), encoded by BEST7613_4400. KEGG R09446.
- dinitrogen oxide + dinitrogen <-> hydrogen azide + nitric oxide in the intracellular. R09808 (EC 1.7.1.14), encoded by BEST7613_4400. KEGG R09808.
- H2O + dinitrogen oxide <-> NH4(+) + nitric oxide in the intracellular. R09809 (EC 1.7.1.14), encoded by BEST7613_4400. KEGG R09809.
- H2O + ATP + 6 a reduced flavodoxin + dinitrogen <-> 2 NH4(+) + 6 an oxidized flavodoxin + ADP + phosphate in the intracellular. Reduced flavodoxin:dinitrogen oxidoreductase (ATP-hydrolysing) (EC 1.19.6.1), encoded by BEST7613_2771 or BEST7613_3129 or BEST7613_3131. KEGG R05186.
- 3 H(+) + carbamoyl phosphate(2-) + 2 ADP + phosphate <-> CO(2) + NH4(+) + H2O + 2 ATP in the intracellular. Carbon-dioxide:ammonia ligase (ADP-forming,carbamate-phosphorylating) (EC 6.3.4.16), encoded by BEST7613_4340. KEGG R00149.
- H(+) + bicarbonate <-> CO(2) + H2O in the intracellular. carbonate hydro-lyase (carbon-dioxide-forming) (EC 1.6.5.4, 4.2.1.1), encoded by BEST7613_2986 or BEST7613_5449 or BEST7613_6204 or BEST7613_6611. KEGG R00132, R10092.
- H(+) + CO(2) + carbamate <-> H(+) + isocyanic acid + bicarbonate in the intracellular. Cyanate C-N-lyase (EC 4.2.1.104), encoded by BEST7613_5025. KEGG R03546.
- 8 H(+) + 8 reduced ferredoxin + 16 H2O + 16 ATP + dinitrogen <-> 2 NH4(+) + 8 oxidized ferredoxin + 16 ADP + 16 phosphate + H2 in the intracellular. reduced ferredoxin:dinitrogen oxidoreductase (ATP-hydrolysing) (EC 1.18.6.1), encoded by BEST7613_2771 or BEST7613_3129 or BEST7613_3131. KEGG R05185.
- nitrite + 2 oxidized ferredoxin + H2O <-> 2 reduced ferredoxin + nitrate in the intracellular. nitrite:ferredoxin oxidoreductase (EC 1.7.7.2), encoded by BEST7613_2289 or BEST7613_0330 or BEST7613_6877 or BEST7613_6878 or BEST7613_6879 or BEST7613_6880. KEGG R00791.
- 7 H(+) + nitrite + 6 reduced ferredoxin <-> NH4(+) + 6 oxidized ferredoxin + 2 H2O in the intracellular. Ammonia:ferredoxin oxidoreductase (EC 1.7.7.1), encoded by BEST7613_0328 or BEST7613_0329 or BEST7613_0331. KEGG R00790.
- nitrite + H2O + an oxidized electron acceptor <-> nitrate + AH2 in the intracellular. nitrite:acceptor oxidoreductase (EC 1.7.99.4), encoded by BEST7613_0330 or BEST7613_6877 or BEST7613_6878 or BEST7613_6879 or BEST7613_6880 or BEST7613_2289. KEGG R00798.
- H(+) + nitrite + H2O + flavin mononucleotide + acetaldehyde <-> FMNH2 + nitroethane + dioxygen in the intracellular. ethylnitronate:oxygen 2-oxidoreductase (nitrite-forming) (EC 1.13.12.16), encoded by BEST7613_4175. KEGG R00025.
- ATP + carbamate <-> carbamoyl phosphate(2-) + ADP in the intracellular. ATP:carbamate phosphotransferase (EC 2.7.2.2, 6.3.4.16), encoded by BEST7613_4340. KEGG R01395.